Serinicoccus-marinus (paromita98/RECONSTRUCTION-OF-GENOME-SCALE-METABOLIC-MODEL): lupulone and humulone biosynthesis
Organism: Serinicoccus marinus
3 reactions and 2 genes.

- ATP + CoA + Acetate → PPi + H+ + AMP + Acetyl-CoA in the cytosol. Acetate:CoA ligase (AMP-forming) (EC 6.2.1.1), encoded by NZ_CP043808_1_2086134_2084263 or NZ_CP043808_1_3177693_3175987. KEGG R00235; MetaNetX MNXR95413.
- ATP + Acetate → PPi + Acetyl adenylate in the cytosol. ATP:acetate adenylyltransferase (EC 6.2.1.1), encoded by NZ_CP043808_1_2086134_2084263 or NZ_CP043808_1_3177693_3175987. KEGG R00316; MetaNetX MNXR105307.
- CoA + Acetyl adenylate → H+ + AMP + Acetyl-CoA in the cytosol. acetyl adenylate:CoA acetyltransferase (EC 6.2.1.1), encoded by NZ_CP043808_1_2086134_2084263 or NZ_CP043808_1_3177693_3175987. KEGG R00236; MetaNetX MNXR105304.